Diaphorobacter-nitroreducens (paromita98/RECONSTRUCTION-OF-GENOME-SCALE-METABOLIC-MODEL): peptidoglycan recycling II
Organism: Diaphorobacter nitroreducens
14 reactions and 1 gene.

1. chitobiose N-acetylglucosaminohydrolase, EC 3.2.1.52, 3.2.1.29, 3.2.1.30
   H2O + Chitobiose -> 2 N-Acetyl-D-glucosamine  (cytosol)
   Genes: NZ_CP016278_1_148672_149556

2. beta-D-Galactosyl-1,4-beta-D-glucosylceramide N-acetylhexosaminohydrolase, EC 3.2.1.52, 3.2.1.29, 3.2.1.30
   H2O + GA2 -> N-Acetyl-D-chondrosamine + LacCer  (cytosol)
   Genes: NZ_CP016278_1_148672_149556

3. N-Acetylmuramoyl-Ala amidohydrolase, EC 3.5.1.28, 3.4.19.10
   H2O + N-Acetylmuramoyl-Ala <-> L-Alanine + N-Acetyl-D-muramoate  (cytosol)

4. Trihexosylceramide N-acetylhexosaminohydrolase, EC 3.2.1.52, 3.2.1.29, 3.2.1.30
   H2O + Globoside -> N-Acetyl-D-chondrosamine + Trihexosylceramide  (cytosol)
   Genes: NZ_CP016278_1_148672_149556

5. N-Acetyl-D-galactosaminyl-(N-acetylneuraminyl)-D-galactosyl-D- glucosylceramide N-acetylhexosaminohydrolase, EC 3.2.1.52, 3.2.1.29, 3.2.1.30
   H2O + GM2 -> N-Acetyl-D-chondrosamine + GM3  (cytosol)
   Genes: NZ_CP016278_1_148672_149556

6. murein L,D-carboxypeptidase (murein5px4p) (periplasm), EC 3.4.17.13
   H2O + two disacharide linked murein units, pentapeptide crosslinked tetrapeptide (A2pm->D-ala) (middle of chain) <-> Ala-Ala + two disacharide linked murein units, tripeptide crosslinked tetrapeptide (A2pm->D-ala) (middle of chain)  (cytosol)

7. murein L,D-carboxypeptidase (murein5p5p) (periplasm), EC 3.4.17.13
   H2O + two linked disacharide pentapeptide murein units (uncrosslinked, middle of chain) <-> Ala-Ala + two linked disacharide pentapeptide and tripeptide murein units (uncrosslinked, middle of chain)  (cytosol)

8. murein L,D-carboxypeptidase (murein4p4p) (periplasm), EC 3.4.17.13
   H2O + two linked disacharide tetrapeptide murein units (uncrosslinked, middle of chain) <-> D-Alanine + two linked disacharide tetrapeptide and tripeptide murein units (uncrosslinked, middle of chain)  (cytosol)

9. murein L,D-carboxypeptidase (murein4p3p) (periplasm), EC 3.4.17.13
   H2O + two linked disacharide tetrapeptide and tripeptide murein units (uncrosslinked, middle of chain) <-> D-Alanine + two linked disacharide tripeptide murein units (uncrosslinked, middle of chain)  (cytosol)

10. murein L,D-carboxypeptidase (murein5px3p) (periplasm), EC 3.4.17.13
   H2O + two disacharide linked murein units, pentapeptide corsslinked tripeptide (A2pm->A2pm) (middle of chain) -> Ala-Ala + two disacharide linked murein units, tripeptide crosslinked tripeptide (A2pm->A2pm) (middle of chain)  (cytosol)

11. chitobiose N-acetylglucosaminohydrolase, EC 3.2.1.52, 3.2.1.29, 3.2.1.30
   H2O + Chitobiose -> 2 N-Acetyl-beta-D-glucosamine  (cytosol)
   Genes: NZ_CP016278_1_148672_149556

12. beta-D-Galactosyl-1,4-beta-D-glucosylceramide N-acetylhexosaminohydrolase, EC 3.2.1.52, 3.2.1.29, 3.2.1.30
   H2O + GA2 -> LacCer + N-Acetyl-beta-D-galactosamine  (cytosol)
   Genes: NZ_CP016278_1_148672_149556

13. Trihexosylceramide N-acetylhexosaminohydrolase, EC 3.2.1.52, 3.2.1.29, 3.2.1.30
   H2O + Globoside -> Trihexosylceramide + N-Acetyl-beta-D-galactosamine  (cytosol)
   Genes: NZ_CP016278_1_148672_149556

14. N-Acetyl-D-galactosaminyl-(N-acetylneuraminyl)-D-galactosyl-D- glucosylceramide N-acetylhexosaminohydrolase, EC 3.2.1.52, 3.2.1.29, 3.2.1.30
   H2O + GM2 -> GM3 + N-Acetyl-beta-D-galactosamine  (cytosol)
   Genes: NZ_CP016278_1_148672_149556